Vitamin B6 metabolism in Homo sapiens
Subsystem of Recon4_OVCA (SysBioChalmers/EnzymeConstrained_humanModels), a genome-scale metabolic model of Homo sapiens. It holds 11 reactions and 7 genes.

1. HMR_4064, EC 3.1.3.74
   H2O + pyridoxal-phosphate => Pi + pyridoxal  (cytosol)
   Genes: SH3BP1 or PHOSPHO2 or ENSG00000213160 or PDXP

2. HMR_4065, EC 2.7.1.35
   ATP + pyridoxal => ADP + pyridoxal-phosphate  (cytosol)
   Genes: PDXK

3. HMR_4071, EC 1.1.3.12, 1.4.3.5
   H2O2 + pyridoxal <=> O2 + pyridoxine  (cytosol)
   Genes: PNPO

4. HMR_4066, EC 2.7.1.35
   ATP + pyridoxine => ADP + pyridoxine-phosphate  (cytosol)
   Genes: PDXK

5. HMR_4067, EC 1.4.3.5
   O2 + pyridoxine-phosphate => H2O2 + pyridoxal-phosphate  (cytosol)
   Genes: PNPO

6. HMR_8725, EC 3.1.3.74
   H2O + pyridoxine-phosphate => Pi + pyridoxine  (cytosol)
   Genes: PHOSPHO2 or PDXP

7. HMR_8102, EC 1.2.3.1
   H2O + O2 + pyridoxal => 4-pyridoxate + H2O2  (cytosol)
   Genes: AOX1

8. HMR_4068, EC 2.7.1.35
   ATP + pyridoxamine => ADP + pyridoxamine-phosphate  (cytosol)
   Genes: PDXK

9. HMR_4069, EC 1.4.3.5
   H2O + O2 + pyridoxamine-phosphate => H2O2 + NH3 + pyridoxal-phosphate  (cytosol)
   Genes: PNPO

10. HMR_8724, EC 3.1.3.74
   H2O + pyridoxamine-phosphate => Pi + pyridoxamine  (cytosol)
   Genes: PHOSPHO2 or PDXP

11. HMR_4070, EC 1.4.3.5
   H2O + O2 + pyridoxamine => H2O2 + NH3 + pyridoxal  (cytosol)
   Genes: PNPO